# Bacterial chemotaxis - Stenotrophomonas sp. MYb57
KEGG pathway stem02030
Organism: Stenotrophomonas sp. MYb57 (Prokaryotes > Bacteria > other Gammaproteobacteria > Stenotrophomonas)
Derived from the reference map by orthology, which does not show that the pathway is active here.
Class: Cellular Processes > Cell motility

## Interactions and regulation (reference wiring, genes placed by orthology)
  CLM74_10360 [cheA]/CLM74_10395 [cheA] activates CLM74_10365 [cheY]/CLM74_10405 [cheY], CLM74_09800 [cheB]/CLM74_10315 [cheB]/CLM74_10920 [cheBR] and CLM74_10625 [cheV] by phosphorylation.
  CLM74_09800 [cheB]/CLM74_10315 [cheB]/CLM74_10920 [cheBR] activates and inhibits CLM74_06735 [mcp] group (CLM74_06735 [mcp], CLM74_10330 [mcp], CLM74_10335 [mcp], CLM74_10355 [mcp], CLM74_10680 [mcp], CLM74_13100 [mcp], CLM74_15975 [mcp], CLM74_18570 [mcp], CLM74_19060 [mcp], CLM74_20480 [mcp], CLM74_20985 [mcp]) by demethylation.
  CLM74_06735 [mcp] group activates the complex of CLM74_09515 [cheW]/CLM74_10345 [cheW]/CLM74_10375 [cheW] + CLM74_10360 [cheA]/CLM74_10395 [cheA].
  CLM74_10365 [cheY]/CLM74_10405 [cheY] acts indirectly on the complex of fliN + CLM74_10465 [fliM] + fliG.
  The complex of fliN + CLM74_10465 [fliM] + fliG acts indirectly on the complex of motA/motC + CLM74_02375 [motB]/CLM74_10385 [motB].
  CLM74_10320 [cheD] activates CLM74_06735 [mcp] group.
  CLM74_09795 [cheR]/CLM74_10325 [cheR]/CLM74_10920 [cheBR] activates and inhibits CLM74_06735 [mcp] group by methylation.
  CLM74_10400 [cheZ] inhibits CLM74_10365 [cheY]/CLM74_10405 [cheY] by dephosphorylation.
  fliN inhibits CLM74_10365 [cheY]/CLM74_10405 [cheY] by dephosphorylation.

## Genes
  CLM74_06735: methyl-accepting chemotaxis protein [K03406]
  CLM74_10330: chemotaxis protein [K03406]
  CLM74_10335: methyl-accepting chemotaxis protein [K03406]
  CLM74_10355: methyl-accepting chemotaxis protein [K03406]
  CLM74_10680: chemotaxis protein [K03406]
  CLM74_13100: hypothetical protein [K03406]
  CLM74_15975: methyl-accepting chemotaxis protein [K03406]
  CLM74_18570: chemotaxis protein [K03406]
  CLM74_19060: methyl-accepting chemotaxis protein [K03406]
  CLM74_20480: methyl-accepting chemotaxis protein [K03406]
  CLM74_20985: chemotaxis protein [K03406]
  CLM74_10360: chemotaxis protein CheA [K03407; EC 2.7.13.3]
  CLM74_10395: chemotaxis protein CheA [K03407; EC 2.7.13.3]
  CLM74_09515: chemotaxis protein CheW [K03408]
  CLM74_10345: chemotaxis protein CheW [K03408]
  CLM74_10375: chemotaxis protein CheW [K03408]
  CLM74_10365: response regulator [K03413]
  CLM74_10405: chemotaxis protein CheY [K03413]
  CLM74_10400: chemotaxis protein [K03414]
  CLM74_09800: chemotaxis protein CheB [K03412; EC 3.1.1.61, 3.5.1.44]
  CLM74_10315: chemotaxis response regulator protein-glutamate methylesterase [K03412; EC 3.1.1.61, 3.5.1.44]
  CLM74_10920: chemotaxis protein CheR [K13924; EC 2.1.1.80, 3.1.1.61]
  CLM74_10625: chemotaxis protein CheV [K03415]
  CLM74_10320: chemoreceptor glutamine deamidase CheD [K03411; EC 3.5.1.44]
  CLM74_09795: chemotaxis protein CheR [K00575; EC 2.1.1.80]
  CLM74_10325: chemotaxis protein CheR [K00575; EC 2.1.1.80]
  fliG (CLM74_10495): flagellar motor switch protein FliG [K02410]
  CLM74_10465: flagellar motor switch protein FliM [K02416]
  fliN (CLM74_10460): flagellar motor switch protein FliN [K02417]
  motA (CLM74_02380): flagellar motor stator protein MotA [K02556]
  motC (CLM74_10390): flagellar motor protein [K02556]
  CLM74_02375: motility protein MotB [K02557]
  CLM74_10385: flagellar motor protein MotD [K02557]
